# De Novo Triacylglycerol Biosynthesis TG(a-25:0/14:0/a-13:0) (SMP0038835, PW039739)

Organism: Homo sapiens
Category: Metabolic

## Description
A triglyceride (TG, triacylglycerol, TAG, or triacylglyceride) is an ester derived from glycerol and three fatty acids. Triglycerides are the main constituents of body fat in humans and other animals, as well as vegetable fat. They are also present in the blood to enable the bidirectional transference of adipose fat and blood glucose from the liver, and are a major component of human skin oils. (Wikipedia) De novo biosynthesis of triglycerides is also known as the phosphatidic acid pathway, and it is mainly associated with the liver and adipose tissue. All membrane-localized enzymes are coloured dark green in the image. First, dihydroxyacetone phosphate (or glycerone phosphate) from glycolysis is used by the cytosolic enzyme glycerol-3-phosphate dehydrogenase [NAD(+)] to synthesize sn-glycerol 3-phosphate. Second, the mitochondrial outer membrane enzyme glycerol-3-phosphate acyltransferase esterifies an acyl-group to the sn-1 position of sn-glycerol 3-phosphate to form 1-acyl-sn-glycerol 3-phosphate (lysophosphatidic acid or LPA). The next three steps are localized to the endoplasmic reticulum membrane. The enzyme 1-acyl-sn-glycerol-3-phosphate acyltransferase converts LPA into phosphatidic acid (1,2-diacyl-sn-glycerol 3-phosphate) by esterifying an acyl-group to the sn-2 position of the glycerol backbone. Next, magnesium-dependent phosphatidate phosphatase catalyzes the conversion of phosphatidic acid into diacylglycerol. Last, the enzyme diacylglycerol O-acyltransferase synthesizes triacylglycerol from diacylglycerol and a fatty acyl-CoA.

## Steps
1. NADH + Dihydroxyacetone phosphate + Hydrogen Ion => NAD + Glycerol 3-phosphate; catalyst: Glycerol-3-phosphate dehydrogenase [NAD(+)], cytoplasmic (GPD1)
2. Anteisopentacosanoyl-CoA + Glycerol 3-phosphate => Coenzyme A + LPA(a-25:0/0:0); catalyst: Glycerol-3-phosphate acyltransferase 1, mitochondrial (GPAM)
3. LPA(a-25:0/0:0) + Tetradecanoyl-CoA => Coenzyme A + PA(a-25:0/14:0); catalyst: 1-acyl-sn-glycerol-3-phosphate acyltransferase alpha (AGPAT1)
4. Water + PA(a-25:0/14:0) => DG(a-25:0/14:0/0:0) + Phosphate; catalyst: Phosphatidate phosphatase LPIN1 (LPIN1)
5. Anteisotridecanoyl-CoA + DG(a-25:0/14:0/0:0) => Coenzyme A + TG(a-25:0/14:0/a-13:0); catalyst: Diacylglycerol O-acyltransferase 1 (DGAT1)

## Linked pathways
Glycolysis via Dihydroxyacetone phosphate

## Proteins
Glycerol-3-phosphate acyltransferase 1, mitochondrial (GPAM, Q9HCL2); Glycerol-3-phosphate dehydrogenase [NAD(+)], cytoplasmic (GPD1, P21695); 1-acyl-sn-glycerol-3-phosphate acyltransferase alpha (AGPAT1, Q99943); Diacylglycerol O-acyltransferase 1 (DGAT1, O75907); Phosphatidate phosphatase LPIN1 (LPIN1, Q14693)

## Metabolites
Anteisopentacosanoyl-CoA; Anteisotridecanoyl-CoA; Coenzyme A; DG(a-25:0/14:0/0:0); Dihydroxyacetone phosphate; Glycerol 3-phosphate; Hydrogen Ion; LPA(a-25:0/0:0); NAD; NADH; PA(a-25:0/14:0); Phosphate; TG(a-25:0/14:0/a-13:0); Tetradecanoyl-CoA; Water

## References
PMID 18238778, PMID 21873652, PMID 16214399, PMID 8944226, PMID 24549054, PMID 7772607, PMID 14702039, PMID 17974005